One subsystem of KBase model GCF_000982825.1, a genome-scale metabolic model of Cronobacter sakazakii: 17 reactions and 5 genes.
The model file names no subsystems; reactions are grouped by the subsystem or pathway that their identifiers have in BiGG, VMH, KEGG or MetaCyc, so a group may be only a fragment of its pathway.

1. (S)-3-Hydroxyhexadecanoyl-CoA:NAD+ oxidoreductase, EC 1.1.1.211, 1.1.1.35
   NAD + (S)-3-Hydroxyhexadecanoyl-CoA ⇌ NADH + H+ + 3-Oxopalmitoyl-CoA  (cytosol)
   Genes: CSK29544_RS03325 and CSK29544_RS10865

2. myristoyl-CoA:acetylCoA C-myristoyltransferase, EC 2.3.1.155, 2.3.1.16
   Acetyl-CoA + Myristoyl-CoA ⇌ CoA + 3-Oxopalmitoyl-CoA  (cytosol)
   Genes: CSK29544_RS10860 and CSK29544_RS03330

3. Hexanoyl-CoA:acetyl-CoA C-acyltransferase, EC 2.3.1.16
   Acetyl-CoA + Hexanoyl-CoA ⇌ CoA + 3-Oxooctanoyl-CoA  (cytosol)
   Genes: CSK29544_RS10860 and CSK29544_RS03330

4. (S)-Hydroxyoctanoyl-CoA:NAD+ oxidoreductase, EC 1.1.1.211, 1.1.1.35
   NAD + (S)-Hydroxyoctanoyl-CoA ⇌ NADH + H+ + 3-Oxooctanoyl-CoA  (cytosol)
   Genes: CSK29544_RS03325 and CSK29544_RS10865

5. (S)-Hydroxydecanoyl-CoA hydro-lyase, EC 4.2.1.17, 4.2.1.74
   (S)-Hydroxydecanoyl-CoA ⇌ H2O + (2E)-Decenoyl-CoA  (cytosol)
   Genes: CSK29544_RS03325 and CSK29544_RS10865

6. (S)-3-Hydroxydodecanoyl-CoA hydro-lyase, EC 4.2.1.17, 4.2.1.74
   (S)-3-Hydroxydodecanoyl-CoA ⇌ H2O + (2E)-Dodecenoyl-CoA  (cytosol)
   Genes: CSK29544_RS03325 and CSK29544_RS10865

7. (S)-3-Hydroxytetradecanoyl-CoA:NAD+ oxidoreductase, EC 1.1.1.211, 1.1.1.35
   NAD + (S)-3-Hydroxytetradecanoyl-CoA ⇌ NADH + H+ + 3-Oxotetradecanoyl-CoA  (cytosol)
   Genes: CSK29544_RS03325 and CSK29544_RS10865

8. Lauroyl-CoA:acetyl-CoA C-acyltransferase, EC 2.3.1.16
   Acetyl-CoA + Lauroyl-CoA ⇌ CoA + 3-Oxotetradecanoyl-CoA  (cytosol)
   Genes: CSK29544_RS10860 and CSK29544_RS03330

9. (S)-3-Hydroxyhexadecanoyl-CoA hydro-lyase, EC 4.2.1.17, 4.2.1.74
   (S)-3-Hydroxyhexadecanoyl-CoA ⇌ H2O + (2E)-Hexadecenoyl-CoA  (cytosol)
   Genes: CSK29544_RS03325 and CSK29544_RS10865

10. (S)-Hydroxydecanoyl-CoA:NAD+ oxidoreductase, EC 1.1.1.211, 1.1.1.35
   NAD + (S)-Hydroxydecanoyl-CoA ⇌ NADH + H+ + 3-Oxodecanoyl-CoA  (cytosol)
   Genes: CSK29544_RS03325 and CSK29544_RS10865

11. Octanoyl-CoA:acetyl-CoA C-acyltransferase, EC 2.3.1.16
   Acetyl-CoA + Octanoyl-CoA ⇌ CoA + 3-Oxodecanoyl-CoA  (cytosol)
   Genes: CSK29544_RS10860 and CSK29544_RS03330

12. (S)-Hydroxyoctanoyl-CoA hydro-lyase, EC 4.2.1.17, 4.2.1.74
   (S)-Hydroxyoctanoyl-CoA ⇌ H2O + (2E)-Octenoyl-CoA  (cytosol)
   Genes: CSK29544_RS03325 and CSK29544_RS10865

13. Decanoyl-CoA:acetyl-CoA C-acyltransferase, EC 2.3.1.16
   Acetyl-CoA + Decanoyl-CoA ⇌ CoA + 3-Oxododecanoyl-CoA  (cytosol)
   Genes: CSK29544_RS10860 and CSK29544_RS03330

14. (S)-3-Hydroxydodecanoyl-CoA:NAD+ oxidoreductase, EC 1.1.1.211, 1.1.1.35
   NAD + (S)-3-Hydroxydodecanoyl-CoA ⇌ NADH + H+ + 3-Oxododecanoyl-CoA  (cytosol)
   Genes: CSK29544_RS03325 and CSK29544_RS10865

15. (S)-Hydroxyhexanoyl-CoA:NAD+ oxidoreductase, EC 1.1.1.211, 1.1.1.35
   NAD + (S)-Hydroxyhexanoyl-CoA ⇌ NADH + H+ + 3-Oxohexanoyl-CoA  (cytosol)
   Genes: CSK29544_RS03325 and CSK29544_RS10865

16. butanoyl-CoA:acetyl-CoA C-butanoyltransferase, EC 2.3.1.16, 2.3.1.9
   Acetyl-CoA + Butyryl-CoA ⇌ CoA + 3-Oxohexanoyl-CoA  (cytosol)
   Genes: (CSK29544_RS10860 and CSK29544_RS03330) or (CSK29544_RS10860 and CSK29544_RS08455 and CSK29544_RS03330)

17. (S)-3-Hydroxytetradecanoyl-CoA hydro-lyase, EC 4.2.1.17, 4.2.1.74
   (S)-3-Hydroxytetradecanoyl-CoA ⇌ H2O + (2E)-Tetradecenoyl-CoA  (cytosol)
   Genes: CSK29544_RS03325 and CSK29544_RS10865

Genes: CSK29544_RS03325, CSK29544_RS10865, CSK29544_RS10860, CSK29544_RS03330, CSK29544_RS08455

Subsystem: Fatty acid elongation